Biosynthesis of type II polyketide products in Rothia dentocariosa ATCC 17931
Subsystem of 762948.4 (emmamglass/Bacterial_Pathogens_GENRE_Database), a genome-scale metabolic model of Rothia dentocariosa ATCC 17931. It holds 8 reactions and 5 genes.
The model file names no subsystems; reactions are grouped by the subsystem or pathway that their identifiers have in BiGG, VMH, KEGG or MetaCyc, so a group may be only a fragment of its pathway.
Gene identifiers with a prefix, such as pseq:AD006_30345, appear to be sequence matches in KEGG and can belong to other species.

1. rxn04545
   Tetracenomycin B2 => Tetracenomycin B3  (cytosol)
   Genes: ag:CAP12605

2. S-Adenosyl-L-Methionine:Tetracenomycin-E O-Methyltransferase, EC 2.1.1.-
   Tetracenomycin A2 => Tetracenomycin E  (cytosol)
   Genes: ag:CAP12605

3. R09354
   Plicamycin => 4'-keto-mithramycin + 2 H+  (cytosol)
   Genes: ag:CAK50787

4. R09305, EC 4.-.-.-
   7,9,12-Octaketide intermediate 3 <=> Octaketide bicyclic intermediate + H2O  (cytosol)
   Genes: pseq:AD006_30345

5. R09328, EC 5.5.1.26
   NAME <=> (1R,2S)-2,7-dihydroxy-1-(methoxycarbonyl)-2-methyl-4,6,11-trioxo-1,2,3,4,6,11-hexahydrotetracen-5-olate  (cytosol)
   Genes: mau:Micau_3999

6. rxn07141, EC 5.5.1.23
   NAME <=> Auraviketone  (cytosol)
   Genes: mau:Micau_3999

7. rxn04513
   Aklanonic acid methyl ester <=> Aklaviketone  (cytosol)
   Genes: mau:Micau_3999

8. rxn04527
   (S)-DNPA + 2 H+ <=> 5-Deoxodihydrokalafungin  (cytosol)
   Genes: sdv:BN159_2506

Genes: ag:CAP12605, ag:CAK50787, pseq:AD006_30345, mau:Micau_3999, sdv:BN159_2506